One subsystem of AGORA2 Escherichia coli FRIK1999, a genome-scale metabolic model of Escherichia coli FRIK1999, version 2.01: 15 reactions and 33 genes.

1. Formate Dehydrogenase, EC 1.2.1.2
   Formate + NAD+ => CO2 + NADH  (cytosol)
   Genes: BF05_RS15315 or (BF05_RS15325 or BF05_RS15330) or BF05_RS15320 or BF05_RS15200 or BF05_RS02460 or BF05_RS02455 or BF05_RS02440

2. Glycolaldehyde dehydrogenase, EC 1.2.1.21
   glycolaldehyde + H2O + NAD+ <=> glycolate + 2 H+ + NADH  (cytosol)
   Genes: BF05_RS15595

3. Glyoxylate synthase, reversible, EC 2.3.3.9
   CoA + H+ + L-malate <=> Acetyl-CoA + glyoxylate + H2O  (cytosol)
   Genes: 1005477.3.5098_44.peg

4. glyoxalate carboligase, EC 4.1.1.47
   2 glyoxylate + H+ => 2-Hydroxy-3-oxopropanoate + CO2  (cytosol)
   Genes: WP_001096881.1 or BF05_RS21705

5. hydroxypyruvate isomerase, EC 5.3.1.22
   3-hydroxypyruvate <=> 2-Hydroxy-3-oxopropanoate  (cytosol)
   Genes: BF05_RS21700 or WP_000943570.1

6. tartronate semialdehyde reductase irreversible
   2-Hydroxy-3-oxopropanoate + H+ + NADH => D-glycerate + NAD+  (cytosol)
   Genes: (WP_000765822.1 or WP_001303675.1 or BF05_RS06375 or BF05_RS21695) or (BF05_RS06375 or BF05_RS21695 or WP_000765822.1 or WP_001303675.1)

7. Glycerate Kinase, EC 2.7.1.165, 2.7.1.31
   ATP + D-glycerate => D-Glycerate 2-phosphate + ADP + H+  (cytosol)
   Genes: BF05_RS09690 or BF05_RS14290

8. tartronate semialdehyde reductase, NADP, EC 1.1.1.60
   2-Hydroxy-3-oxopropanoate + H+ + NADPH <=> D-glycerate + NADP+  (cytosol)
   Genes: (WP_001303675.1 or WP_000765822.1 or BF05_RS06375 or BF05_RS21695) or (BF05_RS06375 or BF05_RS21695 or WP_001303675.1 or WP_000765822.1)

9. Glyoxylate Oxidase
   glyoxylate + H2O + NAD+ => 2 H+ + NADH + oxalate(2-)  (cytosol)
   Genes: WP_000115947.1 or WP_001075665.1 or WP_001301920.1 or WP_000153502.1 or WP_000048659.1

10. lacaldehyde reductase (S-propane-1,2-diol forming), EC 1.1.1.77
   H+ + (S)-lactaldehyde + NADH <=> (S)-propane-1,2-diol + NAD+  (cytosol)
   Genes: (BF05_RS07995 or WP_000013588.1) or (BF05_RS07995 or WP_000013588.1)

11. Phosphoglycolate Phosphatase, EC 3.1.3.18
   2-phosphonatoglycolate(3-) + H2O => glycolate + phosphate  (cytosol)
   Genes: BF05_RS05265 or WP_000032691.1

12. (R,R)-tartrate carboxy-lyase (D-glycerate-forming), irreversible
   H+ + L-tartrate => CO2 + D-glycerate  (cytosol)
   Genes: BF05_RS13465 and BF05_RS13465

13. L(+)-tartrate dehydratase, EC 4.2.1.32
   L-tartrate => H2O + Oxaloacetate  (cytosol)
   Genes: BF05_RS06670 or BF05_RS06675

14. tartrate dehydrogenase, EC 1.1.1.93
   NAD+ + L-tartrate <=> H+ + NADH + Oxaloglycolate  (cytosol)
   Genes: (BF05_RS13465 and BF05_RS13465) or (BF05_RS13465 or WP_000978495.1)

15. meso-Tartaric acid:NAD+ oxidoreductase, EC 1.1.1.93
   NAD+ + meso-Tartrate <=> H+ + NADH + Oxaloglycolate  (cytosol)
   Genes: (BF05_RS13465 and BF05_RS13465) or (BF05_RS13465 or WP_000978495.1)

Genes: BF05_RS15315, BF05_RS15325, BF05_RS15330, BF05_RS15320, BF05_RS15200, BF05_RS02460, BF05_RS02455, BF05_RS02440, BF05_RS15595, WP_001096881.1, BF05_RS21705, WP_000115947.1, WP_001075665.1, WP_001301920.1, WP_000153502.1, WP_000048659.1, 1005477.3.5098_44.peg, BF05_RS09690, BF05_RS14290, BF05_RS21700, WP_000943570.1, BF05_RS07995, WP_000013588.1, BF05_RS05265, WP_000032691.1, BF05_RS13465, BF05_RS06670, BF05_RS06675, WP_000978495.1, WP_000765822.1, WP_001303675.1, BF05_RS06375, BF05_RS21695

Subsystem: Glyoxylate and dicarboxylate metabolism